Pathway: Arginine biosynthesis - Lactobacillus helveticus DPC 4571
KEGG pathway lhe00220
Organism: Lactobacillus helveticus DPC 4571 (Prokaryotes > Bacteria > Bacilli > Lactobacillus)
Genes are placed on KEGG's reference pathway by orthology. The organism may not use every step.
Class: Metabolism > Amino acid metabolism

[Reactions]
  Ammonia => L-Glutamine. ATP + L-Glutamate + Ammonia <=> ADP + Orthophosphate + L-Glutamine (R00253, EC 6.3.1.2). Catalysed by glutamine synthetase: lhv_1558.
  L-Glutamine => Carbamoyl phosphate. 2 ATP + L-Glutamine + HCO3- + H2O <=> 2 ADP + Orthophosphate + L-Glutamate + Carbamoyl phosphate (R00575, EC 6.3.5.5). Catalysed by carbamoyl-phosphate synthase large subunit: lhv_1256, lhv_1443; carbamoyl-phosphate synthase small subunit: lhv_1257, lhv_1444.
  L-Glutamine => Ammonia. L-Glutamine + H2O <=> L-Glutamate + Ammonia (R00256, EC 3.5.1.2, 6.3.5.5). Catalysed by carbamoyl-phosphate synthase large subunit: lhv_1256, lhv_1443; carbamoyl-phosphate synthase small subunit: lhv_1257, lhv_1444; phosphoribosylformylglycinamidine synthase subunit PurQ / glutaminase: lhv_1530.
